AGORA2 Streptococcus mutans OMZ175: Alanine and aspartate metabolism
Organism: Streptococcus mutans OMZ175
8 reactions and 9 genes.

reaction | equation | compartment | EC | gene rule | PMID
Alanine Racemase | L-alanine <=> D-alanine | cytosol | 5.1.1.1 | 857099.3.673.peg | -
D-alanine--D-alanine ligase (EC 6.3.2.4) | 2 D-alanine + ATP => ADP + D-Alanyl-D-alanine + H+ + phosphate | cytosol | 6.3.2.4 | - | -
N-Acetyl-L-Aspartate Amidohydrolase | N-acetyl-L-aspartate(2-) + H2O => Acetate + L-aspartate | cytosol | 3.5.1.15 | SMU109_RS06345 | -
Argininosuccinate Synthase | L-aspartate + ATP + L-citrulline => AMP + N(omega)-(L-Arginino)succinate + H+ + Diphosphate | cytosol | 6.3.4.5 | 857099.3.845_23.peg | -
Argininosuccinate Lyase | N(omega)-(L-Arginino)succinate <=> L-arginine + Fumarate | cytosol | 4.3.2.1 | 857099.3.1712_25.peg or 857099.3.844_26.peg | -
Asparagine Synthase (Glutamine-Hydrolysing) | L-aspartate + ATP + L-glutamine + H2O => AMP + L-asparagine + L-glutamate + H+ + Diphosphate | cytosol | 6.3.5.4 | - | -
L-Asparagine Amidohydrolase / Cyanoamino Acid Metabolism / Nitrogen Metabolism Ec:3.5.1.1 Ec:3.5.1.38 | L-asparagine + H2O => L-aspartate + Ammonium | cytosol | 3.5.1.38 | 857099.3.670_15.peg | -
Aspartate Transaminase | 2-Oxoglutarate + L-aspartate <=> L-glutamate + Oxaloacetate | cytosol | 2.6.1.1 | 857099.3.1035.peg or 857099.3.1349.peg or 857099.3.1769.peg | -

Genes: 857099.3.673.peg, 857099.3.1712_25.peg, 857099.3.844_26.peg, 857099.3.845_23.peg, 857099.3.1035.peg, 857099.3.1349.peg, 857099.3.1769.peg, SMU109_RS06345, 857099.3.670_15.peg